One subsystem of Path2Models BMID000000140558, a genome-scale metabolic model of Thermomicrobium roseum (strain ATCC 27502 / DSM 5159 / P-2): 1 reaction and 1 gene.
The model assigns no subsystems; reactions are grouped by the KEGG pathway of their KEGG reaction, so a group may be only a fragment of its pathway. Arrows are two-way because the pipeline did not curate directions.

- H(+) + NADH(2-) + ethylbenzene + dioxygen <-> cis-1,2-dihydro-3-ethylcatechol + NAD(+) in the intracellular. R05440 (EC 1.14.12.-), encoded by trd_A0838.

Subsystem: Ethylbenzene degradation